Vitamin B2 metabolism in Salmonella enterica subsp enterica serovar Enteritidis str 08 0128
Subsystem of AGORA2 Salmonella enterica subsp enterica serovar Enteritidis str 08 0128, a genome-scale metabolic model of Salmonella enterica subsp enterica serovar Enteritidis str 08 0128, version 2.01. It holds 13 reactions and 12 genes.

1. 3,4-Dihydroxy-2-butanone-4-phosphate synthase (DB4PS), EC 4.1.99.12
   D-ribulose 5-phosphate(2-) → 3,4-dihydroxy-2-butanone 4-phosphate + Formate + H+  (cytosol)
   Genes: 1182760.3.1700_6.peg

2. riboflavin synthase (RBFSa), EC 2.5.1.9
   4-(1-D-Ribitylamino)-5-aminouracil + 3,4-dihydroxy-2-butanone 4-phosphate → 6,7-Dimethyl-8-(1-D-ribityl)lumazine + 2 H2O + phosphate  (cytosol)
   Genes: 1182760.3.3200_8.peg

3. riboflavin synthase (RBFSb), EC 2.5.1.9
   2 6,7-Dimethyl-8-(1-D-ribityl)lumazine → 4-(1-D-Ribitylamino)-5-aminouracil + Riboflavin  (cytosol)
   Genes: 1182760.3.636_10.peg

4. Riboflavin Kinase (RBFK), EC 2.7.1.26
   ATP + Riboflavin → ADP + FMN + H+  (cytosol)
   Genes: 1182760.3.3683_19_17.peg

5. FMN Adenylyltransferase (FMNAT), EC 2.7.7.2
   ATP + FMN + H+ → FAD + Diphosphate  (cytosol)
   Genes: 1182760.3.3683_19_17.peg

6. diaminohydroxyphosphoribosylaminopryrimidine deaminase (25drapp) (DHPPDA2), EC 3.5.4.26
   2,5-Diamino-6-(ribosylamino)-4-(3H)-pyrimidinone 5-phosphate + H2O + H+ → 5-Amino-6-(5-phosphoribosylamino)uracil + Ammonium  (cytosol)
   Genes: 1182760.3.3201_2_5.peg

7. 5-amino-6-(5-phosphoribosylamino)uracil reductase (APRAUR), EC 1.1.1.193
   5-Amino-6-(5-phosphoribosylamino)uracil + H+ + NADPH → 5-Amino-6-(5-phosphoribitylamino)uracil + NADP+  (cytosol)
   Genes: 1182760.3.3201_2_5.peg

8. pyrimidine phosphatase (PMDPHT), EC 3.1.3.-
   5-Amino-6-(5-phosphoribitylamino)uracil + H2O → 4-(1-D-Ribitylamino)-5-aminouracil + phosphate  (cytosol)

9. Ferroxidase (FERO), EC 1.16.3.1
   4 Fe2+ + 4 H+ + O2 → 4 Fe3+ + 2 H2O  (cytosol)
   Genes: YS5_RS0120040

10. GTP cyclohydrolase II (GTPCII), EC 3.5.4.25
   GTP + 3 H2O → 2,5-Diamino-6-hydroxy-4-(5-phosphoribosylamino)-pyrimidine + Formate + 2 H+ + Diphosphate  (cytosol)
   Genes: 1182760.3.309.peg

11. diaminohydroxyphosphoribosylaminopyrimidine deaminase (DHPPDA), EC 3.5.4.26
   2,5-Diamino-6-hydroxy-4-(5-phosphoribosylamino)-pyrimidine + H2O + H+ → 5-Amino-6-(5-phosphoribosylamino)uracil + Ammonium  (cytosol)
   Genes: YS5_RS0115785 and YS5_RS0115785

12. GTP diphosphokinase (GTPDPK), EC 2.7.6.5
   ATP + GTP → AMP + Guanosine 3-diphosphate 5-triphosphate + H+  (cytosol)
   Genes: YS5_RS0107120 or YS5_RS0106645

13. 5-Nucleotidase (dTMP) (NTD5_a), EC 3.1.3.35, 3.1.3.5, 3.1.3.89
   H2O + NMN → phosphate + N-Ribosylnicotinamide  (cytosol)
   Genes: YS5_RS0119130 or YS5_RS0121885

Genes: 1182760.3.3201_2_5.peg, 1182760.3.1700_6.peg, YS5_RS0115785, YS5_RS0120040, 1182760.3.3683_19_17.peg, 1182760.3.309.peg, YS5_RS0107120, YS5_RS0106645, YS5_RS0119130, YS5_RS0121885, 1182760.3.3200_8.peg, 1182760.3.636_10.peg